One subsystem of Gut microbiome atlas model msp_0225, a genome-scale metabolic model of Alistipes obesi (metagenomic species pangenome msp_0225): 11 reactions.
The model file names no subsystems; reactions are grouped by the subsystem or pathway that their identifiers have in BiGG, VMH, KEGG or MetaCyc, so a group may be only a fragment of its pathway.

reaction | equation | compartment | EC | gene rule | PMID
5'-deoxy-5-fluorocytidine aminohydrolase | NH3 + Doxifluridine => H2O + H+ + 5'-Deoxy-5-fluorocytidine | cytosol | 3.5.4.5 | - | -
5-fluorouridine:phosphate alpha-D-ribosyltransferase | Ribose 1-phosphate + 5-FU <=> Phosphate + H+ + 5-Fluorouridine | cytosol | 2.4.2.3 | - | -
ATP:5-fluorouridine 5'-phosphotransferase | ATP + 5-Fluorouridine <=> ADP + 5-Fluorouridine monophosphate | cytosol | 2.7.1.48 | - | -
5-fluorouridine monophosphate:diphosphate | PRPP + 5-FU => PPi + 5-Fluorouridine monophosphate | cytosol | 2.4.2.10 | - | -
ATP:5-fluorodeoxyuridine 5'-phosphotransferase | ATP + Floxuridine => ADP + 5-Fluorodeoxyuridine monophosphate | cytosol | 2.7.1.21 | - | -
6-thioinosine 5'-monophosphate:diphosphate | PRPP + Mercaptopurine <=> PPi + 6-Thioinosine 5'-monophosphate | cytosol | 2.4.2.8 | - | -
6-thioinosine 5'-monophosphate:NAD+ oxidoreductase | H2O + NAD + 6-Thioinosine 5'-monophosphate <=> NADH + H+ + 6-Thioxanthine 5'-monophosphate | cytosol | 1.1.1.205 | - | -
6-methylthiopurine 5'-monophosphate ribonucleotide:diphosphate | PRPP + 6-Methylmercaptopurine => PPi + 6-Methylthioinosine-5'-monophosphate | cytosol | 2.4.2.8 | - | -
6-thioguanosine monophosphate:diphosphate | PRPP + Thioguanine <=> PPi + 6-Thioguanosine monophosphate | cytosol | 2.4.2.8 | - | -
6-thioxanthine 5'-monophosphate:L-glutamine amido-ligase | PPi + AMP + L-Glutamate + H+ + 6-Thioguanosine monophosphate => H2O + ATP + L-Glutamine + 6-Thioxanthine 5'-monophosphate | cytosol | 6.3.5.2 | - | -
SN38 glucuronide glucuronosohydrolase | H2O + SN-38G => Glucuronate + SN-38 | cytosol | 3.2.1.31 | - | -

Subsystem: Drug metabolism - other enzymes